One subsystem of SGB_010 (petemeng/metagenomics-best-practices), a genome-scale metabolic model of an organism or community that the file does not name: 14 reactions and 5 genes.

1. L-arogenate hydro-lyase (decarboxylating; L-phenylalanine-forming), EC 4.2.1.51
   H+ + Pretyrosine → H2O + CO2 + L-Phenylalanine  (cytosol)
   Genes: SGB_010__k141_4887_45

2. L-Phenylalanine:2-oxoglutarate aminotransferase, EC 2.6.1.1
   2-Oxoglutarate + L-Phenylalanine ⇌ L-Glutamate + Phenylpyruvate  (cytosol)
   Genes: SGB_010__k141_30050_31 or SGB_010__k141_4887_92 or SGB_010__k141_57727_62

3. L-Aspartate:2-oxoglutarate aminotransferase, EC 2.6.1.1
   2-Oxoglutarate + L-Aspartate ⇌ L-Glutamate + Oxaloacetate  (cytosol)
   Genes: SGB_010__k141_30050_31 or SGB_010__k141_4887_92 or SGB_010__k141_57727_62

4. L-Tryptophan:2-oxoglutarate aminotransferase, EC 2.6.1.1, 2.6.1.57, 2.6.1.27
   2-Oxoglutarate + L-Tryptophan ⇌ L-Glutamate + Indolepyruvate  (cytosol)
   Genes: SGB_010__k141_4887_92 or SGB_010__k141_57727_62

5. L-Tyrosine:2-oxoglutarate aminotransferase, EC 2.6.1.1
   2-Oxoglutarate + L-Tyrosine ⇌ L-Glutamate + p-hydroxyphenylpyruvate  (cytosol)
   Genes: SGB_010__k141_30050_31 or SGB_010__k141_4887_92 or SGB_010__k141_57727_62

6. L-Cysteine:2-oxoglutarate aminotransferase, EC 2.6.1.1
   2-Oxoglutarate + L-Cysteine ⇌ L-Glutamate + Mercaptopyruvate  (cytosol)
   Genes: SGB_010__k141_30050_31 or SGB_010__k141_4887_92 or SGB_010__k141_57727_62

7. L-Cysteate:2-oxoglutarate aminotransferase, EC 2.6.1.1
   2-Oxoglutarate + L-Cysteate ⇌ L-Glutamate + 3-Sulfopyruvate  (cytosol)
   Genes: SGB_010__k141_30050_31 or SGB_010__k141_4887_92 or SGB_010__k141_57727_62

8. 3-Sulfino-L-alanine:2-oxoglutarate aminotransferase, EC 2.6.1.1
   2-Oxoglutarate + 3-Sulfinoalanine ⇌ L-Glutamate + 3-Sulfinopyruvate  (cytosol)
   Genes: SGB_010__k141_30050_31 or SGB_010__k141_4887_92 or SGB_010__k141_57727_62

9. 5-Hydroxy-L-tryptophan:2-oxoglutarate aminotransferase, EC 2.6.1.1, 2.6.1.57, 2.6.1.27
   2-Oxoglutarate + 5-Hydroxy-L-tryptophan ⇌ L-Glutamate + 5-Hydroxyindolepyruvate  (cytosol)
   Genes: SGB_010__k141_4887_92 or SGB_010__k141_57727_62

10. 2-keto-4-methylthiobutyrate transamination, EC 2.6.1.1, 2.6.1.57, 2.6.1.27
   L-Glutamate + 4-methylthio 2-oxobutyrate ⇌ 2-Oxoglutarate + L-Methionine  (cytosol)
   Genes: SGB_010__k141_4887_92 or SGB_010__k141_57727_62

11. L-erythro-4-Hydroxyglutamate:2-oxoglutarate aminotransferase, EC 2.6.1.1
   2-Oxoglutarate + (2S,4R)-2-amino-4-hydroxypentanedioate ⇌ L-Glutamate + (2R)-2-hydroxy-4-oxopentanedioate  (cytosol)
   Genes: SGB_010__k141_30050_31 or SGB_010__k141_4887_92 or SGB_010__k141_57727_62

12. L-arogenate:2-oxoglutarate aminotransferase, EC 2.6.1.1, 2.6.1.57, 2.6.1.27
   Oxaloacetate + Pretyrosine ⇌ L-Aspartate + Prephenate  (cytosol)
   Genes: SGB_010__k141_4887_92 or SGB_010__k141_57727_62

13. prephenate hydro-lyase (decarboxylating; phenylpyruvate-forming), EC 4.2.1.51
   H+ + Prephenate → H2O + CO2 + Phenylpyruvate  (cytosol)
   Genes: SGB_010__k141_4887_45

14. Chorismate pyruvatemutase, EC 5.4.99.5
   Chorismate → Prephenate  (cytosol)
   Genes: SGB_010__k141_4887_20

Subsystem: L-phenylalanine biosynthesis I